Borrelia burgdorferi B31 SEED model (ModelSEED/ProjectNotebooks): genome-scale metabolic model of Borreliella burgdorferi B31
File Borrelia burgdorferi B31.xml in the GitHub repository ModelSEED/ProjectNotebooks.

The model has 492 reactions, 526 metabolites and 243 genes. Metabolites by compartment: cytosol 403, extracellular 123.

Subsystems (reactions, genes):
- Reactions with no subsystem: 318, 172
- Exchange and demand reactions: 62, 0
- pyrimidine conversions: 20, 8
- Mevalonate Branch of Isoprenoid Biosynthesis: 8, 7
- Purine conversions: 8, 6
- n-Phenylalkanoic acid degradation: 7, 1
- Formaldehyde assimilation: Ribulose monophosphate pathway: 6, 5
- Coenzyme A Biosynthesis: 6, 4
- NAD and NADP cofactor biosynthesis global: 5, 5
- Glycolysis and Gluconeogenesis: 5, 6
- Pyridoxin (Vitamin B6) Biosynthesis: 4, 2
- Glycerol and Glycerol-3-phosphate Uptake and Utilization: 4, 3
- Methionine Biosynthesis: 3, 5
- Folate Biosynthesis: 2, 2
- Sialic Acid Metabolism: 2, 2
- MLST: 2, 2
- Fermentations: Mixed acid: 1, 1
- Arginine and Ornithine Degradation: 1, 1
- Teichoic and lipoteichoic acids biosynthesis: 1, 1
- Pyruvate metabolism II: acetyl-CoA, acetogenesis from pyruvate: 1, 1
- Methicillin resistance in Staphylococci: 1, 1
- Fatty Acid Biosynthesis FASII: 1, 1
- Trehalose Uptake and Utilization: 1, 1
- Fermentations: Lactate: 1, 1
- D-ribose utilization: 1, 1
- Arginine Biosynthesis: 1, 1
- Isoleucine degradation: 1, 1
- D-Tagatose and Galactitol Utilization: 1, 1
- Chitin and N-acetylglucosamine utilization: 1, 1
- Calvin-Benson cycle: 1, 1
- Pentose phosphate pathway: 1, 1
- Serine-glyoxylate cycle: 1, 1
- Propanediol utilization: 1, 1
- De Novo Purine Biosynthesis: 1, 1
- Fructose utilization: 1, 1
- Mannose Metabolism: 1, 1
- tRNA processing: 1, 5
- Threonine anaerobic catabolism gene cluster: 1, 1
- Pyruvate metabolism I: anaplerotic reactions, PEP: 1, 1
- Glu-tRNA(Gln) transamidation: 1, 1
- Entner-Doudoroff Pathway: 1, 1
- Glutamine, Glutamate, Aspartate and Asparagine Biosynthesis: 1, 1
- Polyamine Metabolism: 1, 3
- Methylglyoxal Metabolism: 1, 1
- Sucrose Metabolism: 1, 1
- Alanine biosynthesis: 1, 1

Biomass reaction Biomass: 40 H2O + 40 ATP + 4.5775e-06 NAD + 4.08948e-06 NADP + 3.96637e-06 CoA + 1.72176e-05 PPi + 3.87012e-06 FAD + 1.23183e-05 Pyridoxal phosphate + 7.59474e-06 S-Adenosyl-L-methionine + 8.7581e-06 AMP + 5.50964e-05 Mn2+ + 6.87144e-06 GDP + 4.662e-05 Zn2+ + 5.82751e-06 GTP + 9.41088e-06 CMP + 3.15657e-05 Sulfate + 6.31313e-06 CTP + 4.81e-05 Cu2+ + 7.57576e-05 Ca2+ + 7.55687e-06 CDP + 8.65801e-05 Cl- + 3.367e-05 Putrescine + 8.371e-06 GMP + 5.13611e-05 Co2+ + 7.77001e-05 K+ + 8.05932e-06 Riboflavin + 0.000126263 Mg + 2.0475e-05 Spermidine + 6.76407e-05 Bactoprenyl diphosphate + 5.41126e-05 Fe2+ + 5.41126e-05 fe3 + 0.025 DNA + 0.05 mRNA + 0.5 Protein + 8.48824e-06 ACP + 1.49844e-05 core oligosaccharide lipid A + 3.15338e-05 Peptidoglycan polymer (n subunits) => 40 ADP + 40 Phosphate + 40 H+ + Biomass + 8.48824e-06 apo-ACP + 3.15338e-05 Peptidoglycan polymer (n-1 subunits)